One subsystem of bin.7.orig (franciscozorrilla/metaGEM), a genome-scale metabolic model of an organism or community that the file does not name: 4 reactions and 1 gene.
The model file names no subsystems; reactions are grouped by the subsystem or pathway that their identifiers have in BiGG, VMH, KEGG or MetaCyc, so a group may be only a fragment of its pathway.

reaction | equation | compartment | EC | gene rule | PMID
Phenylacetate-CoA ligase (indoleacetate) | ATP + CoA + Indole 3 acetate → AMP + Diphosphate + S-2-(indol-3-yl)acetyl-CoA | cytosol | - | - | -
Phosphoserine:homoserine phosphotransferase | L-Homoserine + O-Phospho-L-serine → O-Phospho-L-homoserine + L-Serine | cytosol | - | - | -
Pyridoxal-5-phosphate synthase | Glyceraldehyde 3-phosphate + L-Glutamine + Alpha-D-Ribose 5-phosphate → L-Glutamate + H+ + 3 H2O + Phosphate + Pyridoxal 5'-phosphate | cytosol | - | - | -
Ornithine transacetylase | N2-Acetyl-L-ornithine + L-Glutamate ⇌ N-Acetyl-L-glutamate + Ornithine | cytosol | 2.3.1.35 | NODE_3152_length_1787_cov_2_671478 | -

Subsystem: Amino Acid Metabolism